EMBL GEMs Acinetobacter johnsonii XBB1: Histidine metabolism
Organism: Acinetobacter johnsonii XBB1
10 reactions and 9 genes.
The model file names no subsystems; reactions are grouped by the subsystem or pathway that their identifiers have in BiGG, VMH, KEGG or MetaCyc, so a group may be only a fragment of its pathway.

reaction | equation | compartment | EC | gene rule | PMID
PRPPS: Phosphoribosylpyrophosphate synthetase | ATP + Alpha-D-Ribose 5-phosphate ⇌ AMP + H+ + 5-Phospho-alpha-D-ribose 1-diphosphate | cytosol | 2.7.6.1 | WP_004695513.1 | -
ATPPRT: ATP phosphoribosyltransferase | ATP + 5-Phospho-alpha-D-ribose 1-diphosphate → Diphosphate + 1-(5-Phosphoribosyl)-ATP | cytosol | 2.4.2.17 | WP_010325965.1 | -
PRATPP: Phosphoribosyl-ATP pyrophosphatase | H2O + 1-(5-Phosphoribosyl)-ATP → H+ + Diphosphate + 1-(5-Phosphoribosyl)-AMP | cytosol | 3.6.1.31 | WP_010325778.1 | -
PRAMPC: Phosphoribosyl-AMP cyclohydrolase | H2O + 1-(5-Phosphoribosyl)-AMP → 1-(5-Phosphoribosyl)-5-[(5-phosphoribosylamino)methylideneamino]imidazole-4-carboxamide | cytosol | 3.5.4.19 | WP_010325778.1 | -
PRMICI: 1-(5-phosphoribosyl)-5-[(5-phosphoribosylamino)methylideneamino)imidazole-4-carboxamide isomerase | 1-(5-Phosphoribosyl)-5-[(5-phosphoribosylamino)methylideneamino]imidazole-4-carboxamide ⇌ 5-[(5-phospho-1-deoxyribulos-1-ylamino)methylideneamino]-1-(5-phosphoribosyl)imidazole-4-carboxamide | cytosol | 5.3.1.16 | WP_004691558.1 | -
IG3PS: Imidazole-glycerol-3-phosphate synthase | L-Glutamine + 5-[(5-phospho-1-deoxyribulos-1-ylamino)methylideneamino]-1-(5-phosphoribosyl)imidazole-4-carboxamide → 5-Amino-1-(5-Phospho-D-ribosyl)imidazole-4-carboxamide + D-erythro-1-(Imidazol-4-yl)glycerol 3-phosphate + L-Glutamate + H+ | cytosol | 4.1.3.- | WP_004691571.1 and WP_058951611.1 | -
IGPDH: Imidazoleglycerol-phosphate dehydratase | D-erythro-1-(Imidazol-4-yl)glycerol 3-phosphate → H2O + 3-(Imidazol-4-yl)-2-oxopropyl phosphate | cytosol | 4.2.1.19 | WP_058951612.1 | -
HSTPT: Histidinol-phosphate transaminase | L-Glutamate + 3-(Imidazol-4-yl)-2-oxopropyl phosphate → 2-Oxoglutarate + L-Histidinol phosphate | cytosol | 2.6.1.9 | WP_010325968.1 | -
HISTP: Histidinol-phosphatase | H2O + L-Histidinol phosphate → L-Histidinol + Phosphate | cytosol | 3.1.3.15 | - | -
HISTD: Histidinol dehydrogenase | H2O + L-Histidinol + 2 NAD+ → 3 H+ + L-Histidine + 2 NADH | cytosol | 1.1.1.23 | WP_010325967.1 | -

Genes: WP_010325965.1, WP_010325967.1, WP_010325968.1, WP_004691571.1, WP_058951611.1, WP_058951612.1, WP_010325778.1, WP_004691558.1, WP_004695513.1